Pinene, camphor and geraniol degradation - Alteromonas mediterranea MED64
KEGG pathway amag00907
Organism: Alteromonas mediterranea MED64 (Prokaryotes > Bacteria > other Gammaproteobacteria > Alteromonas)
Projected from a reference pathway through KEGG orthologs, so not all of it need apply to this organism.
Class: Metabolism > Metabolism of terpenoids and polyketides

[Reactions]
  Geraniol => Geranial. Geraniol + NADP+ <=> Geranial + NADPH + H+ (R03581, EC 1.1.1.183). Catalysed by alcohol/geraniol dehydrogenase (NADP+): I533_07235.
  3-Hydroxy-3-(4-methylpent-3-en-1-yl)glutaryl-CoA => 7-Methyl-3-oxo-6-octenoyl-CoA. 3-Hydroxy-3-(4-methylpent-3-en-1-yl)glutaryl-CoA <=> 7-Methyl-3-oxo-6-octenoyl-CoA + Acetate (R08090, EC 4.1.3.4). Catalysed by hydroxymethylglutaryl-CoA lyase: I533_08040.
  7-Methyl-3-oxo-6-octenoyl-CoA => 5-Methylhex-4-enoyl-CoA. 7-Methyl-3-oxo-6-octenoyl-CoA + CoA <=> 5-Methylhex-4-enoyl-CoA + Acetyl-CoA (R08091, EC 2.3.1.16). Catalysed by acetyl-CoA acyltransferase: fadA (I533_02800), fadI (I533_06305), I533_08410.
  (2E)-5-Methylhexa-2,4-dienoyl-CoA => 3-Hydroxy-5-methylhex-4-enoyl-CoA. (2E)-5-Methylhexa-2,4-dienoyl-CoA + H2O <=> 3-Hydroxy-5-methylhex-4-enoyl-CoA (R08093, EC 4.2.1.17). Catalysed by 3-hydroxyacyl-CoA dehydrogenase / enoyl-CoA hydratase / 3-hydroxybutyryl-CoA epimerase: fadJ (I533_06310); 3-hydroxyacyl-CoA dehydrogenase / enoyl-CoA hydratase / 3-hydroxybutyryl-CoA epimerase / enoyl-CoA isomerase: fadB (I533_02805).
  3-Hydroxy-5-methylhex-4-enoyl-CoA => 5-Methyl-3-oxo-4-hexenoyl-CoA. 3-Hydroxy-5-methylhex-4-enoyl-CoA + NAD+ <=> 5-Methyl-3-oxo-4-hexenoyl-CoA + NADH + H+ (R08094, EC 1.1.1.35). Catalysed by 3-hydroxyacyl-CoA dehydrogenase / enoyl-CoA hydratase / 3-hydroxybutyryl-CoA epimerase: fadJ; 3-hydroxyacyl-CoA dehydrogenase / enoyl-CoA hydratase / 3-hydroxybutyryl-CoA epimerase / enoyl-CoA isomerase: fadB.
  5-Methyl-3-oxo-4-hexenoyl-CoA => 3-Methylcrotonyl-CoA. 5-Methyl-3-oxo-4-hexenoyl-CoA + CoA <=> 3-Methylcrotonyl-CoA + Acetyl-CoA (R08095, EC 2.3.1.16). Catalysed by acetyl-CoA acyltransferase: fadA, fadI, I533_08410.
  cis-2-Methyl-5-isopropylhexa-2,5-dienoyl-CoA => 3-Hydroxy-2,6-dimethyl-5-methylene-heptanoyl-CoA. cis-2-Methyl-5-isopropylhexa-2,5-dienoyl-CoA + H2O <=> 3-Hydroxy-2,6-dimethyl-5-methylene-heptanoyl-CoA (R06411, EC 4.2.1.17). Catalysed by 3-hydroxyacyl-CoA dehydrogenase / enoyl-CoA hydratase / 3-hydroxybutyryl-CoA epimerase: fadJ; 3-hydroxyacyl-CoA dehydrogenase / enoyl-CoA hydratase / 3-hydroxybutyryl-CoA epimerase / enoyl-CoA isomerase: fadB.
  trans-2-Methyl-5-isopropylhexa-2,5-dienoyl-CoA => 3-Hydroxy-2,6-dimethyl-5-methylene-heptanoyl-CoA. trans-2-Methyl-5-isopropylhexa-2,5-dienoyl-CoA + H2O <=> 3-Hydroxy-2,6-dimethyl-5-methylene-heptanoyl-CoA (R06412, EC 4.2.1.17). Catalysed by 3-hydroxyacyl-CoA dehydrogenase / enoyl-CoA hydratase / 3-hydroxybutyryl-CoA epimerase: fadJ; 3-hydroxyacyl-CoA dehydrogenase / enoyl-CoA hydratase / 3-hydroxybutyryl-CoA epimerase / enoyl-CoA isomerase: fadB.
  Nerol => cis-Citral. Nerol + NADP+ <=> cis-Citral + NADPH + H+ (R08083, EC 1.1.1.183). Catalysed by alcohol/geraniol dehydrogenase (NADP+): I533_07235.
